Organism: Homo sapiens
Category: Metabolic

Description
A triglyceride (TG, triacylglycerol, TAG, or triacylglyceride) is an ester derived from glycerol and three fatty acids. Triglycerides are the main constituents of body fat in humans and other animals, as well as vegetable fat. They are also present in the blood to enable the bidirectional transference of adipose fat and blood glucose from the liver, and are a major component of human skin oils. (Wikipedia) De novo biosynthesis of triglycerides is also known as the phosphatidic acid pathway, and it is mainly associated with the liver and adipose tissue. All membrane-localized enzymes are coloured dark green in the image. First, dihydroxyacetone phosphate (or glycerone phosphate) from glycolysis is used by the cytosolic enzyme glycerol-3-phosphate dehydrogenase [NAD(+)] to synthesize sn-glycerol 3-phosphate. Second, the mitochondrial outer membrane enzyme glycerol-3-phosphate acyltransferase esterifies an acyl-group to the sn-1 position of sn-glycerol 3-phosphate to form 1-acyl-sn-glycerol 3-phosphate (lysophosphatidic acid or LPA). The next three steps are localized to the endoplasmic reticulum membrane. The enzyme 1-acyl-sn-glycerol-3-phosphate acyltransferase converts LPA into phosphatidic acid (1,2-diacyl-sn-glycerol 3-phosphate) by esterifying an acyl-group to the sn-2 position of the glycerol backbone. Next, magnesium-dependent phosphatidate phosphatase catalyzes the conversion of phosphatidic acid into diacylglycerol. Last, the enzyme diacylglycerol O-acyltransferase synthesizes triacylglycerol from diacylglycerol and a fatty acyl-CoA.

Proteins
Glycerol-3-phosphate acyltransferase 1, mitochondrial (GPAM, Q9HCL2); Glycerol-3-phosphate dehydrogenase [NAD(+)], cytoplasmic (GPD1, P21695); 1-acyl-sn-glycerol-3-phosphate acyltransferase alpha (AGPAT1, Q99943); Diacylglycerol O-acyltransferase 1 (DGAT1, O75907); Phosphatidate phosphatase LPIN1 (LPIN1, Q14693)

Metabolites
Arachidonyl-CoA; Coenzyme A; DG(20:4(5Z,8Z,11Z,14Z)/14:0/0:0); Dihydroxyacetone phosphate; Eicosapentaenoyl-CoA; Glycerol 3-phosphate; Hydrogen Ion; LPA(20:4(5Z,8Z,11Z,14Z)/0:0); NAD; NADH; PA(20:4(5Z,8Z,11Z,14Z)/14:0); Phosphate; TG(20:4(5Z,8Z,11Z,14Z)/14:0/20:5(5Z,8Z,11Z,14Z,17Z)); Tetradecanoyl-CoA; Water

Reactions
1. NADH + Dihydroxyacetone phosphate + Hydrogen Ion => NAD + Glycerol 3-phosphate; enzyme: Glycerol-3-phosphate dehydrogenase [NAD(+)], cytoplasmic (GPD1)
2. Arachidonyl-CoA + Glycerol 3-phosphate => Coenzyme A + LPA(20:4(5Z,8Z,11Z,14Z)/0:0); enzyme: Glycerol-3-phosphate acyltransferase 1, mitochondrial (GPAM)
3. LPA(20:4(5Z,8Z,11Z,14Z)/0:0) + Tetradecanoyl-CoA => Coenzyme A + PA(20:4(5Z,8Z,11Z,14Z)/14:0); enzyme: 1-acyl-sn-glycerol-3-phosphate acyltransferase alpha (AGPAT1)
4. Water + PA(20:4(5Z,8Z,11Z,14Z)/14:0) => DG(20:4(5Z,8Z,11Z,14Z)/14:0/0:0) + Phosphate; enzyme: Phosphatidate phosphatase LPIN1 (LPIN1)
5. DG(20:4(5Z,8Z,11Z,14Z)/14:0/0:0) + Eicosapentaenoyl-CoA => Coenzyme A + TG(20:4(5Z,8Z,11Z,14Z)/14:0/20:5(5Z,8Z,11Z,14Z,17Z)); enzyme: Diacylglycerol O-acyltransferase 1 (DGAT1)

Linked pathways
Glycolysis via Dihydroxyacetone phosphate

References
PMID 18238778, PMID 21873652, PMID 16214399, PMID 8944226, PMID 24549054, PMID 7772607, PMID 14702039, PMID 17974005

Pathway: De Novo Triacylglycerol Biosynthesis TG(20:4(5Z,8Z,11Z,14Z)/14:0/20:5(5Z,8Z,11Z,14Z,17Z)) (SMP0024726, PW025601)